One subsystem of bin_207 (David-Lee86/min-com-choc), a genome-scale metabolic model of an organism or community that the file does not name: 6 reactions and 11 genes.

- 2 ATP + L-glutamine + hydrogencarbonate + H2O => L-glutamate + carbamoyl phosphate + 2 ADP + phosphate + 2 H+ in the cytosol. Carbon-dioxide:L-glutamine amido-ligase (ADP-forming,, encoded by (bin_207_contig13_97733_98602_+) or (bin_207_contig13_99114_99728_+) or (bin_207_contig13_98547_99110_+) or (bin_207_contig13_99764_102367_+).
- L-aspartate + carbamoyl phosphate => H+ + N-carbamoyl-L-aspartate + phosphate in the cytosol. Carbamoyl-phosphate:L-aspartate carbamoyltransferase, encoded by (bin_207_contig11_151604_152257_-) or (bin_207_contig11_151315_151587_-).
- H+ + N-carbamoyl-L-aspartate => (S)-dihydroorotate + H2O in the cytosol. (S)-Dihydroorotate amidohydrolase, encoded by (bin_207_contig6_432928_434247_+) or (bin_207_contig11_150269_151318_-).
- an electron-transfer quinone + (S)-dihydroorotate => an electron-transfer quinol + orotate in the cytosol. dihydoorotic acid dehydrogenase (quinone8), encoded by bin_207_contig9_128469_129554_+.
- 5-phospho-α-D-ribose 1-diphosphate + orotate => orotidine 5'-phosphate + diphosphate in the cytosol. Orotidine-5'-phosphate:pyrophosphate phosphoribosyltransferase, encoded by bin_207_contig6_465247_465993_-.
- H+ + orotidine 5'-phosphate => CO2 + UMP in the cytosol. Orotidine-5'-phosphate carboxy-lyase, encoded by bin_207_contig10_377918_378607_+.

Genes: bin_207_contig6_465247_465993_-, bin_207_contig10_377918_378607_+, bin_207_contig9_128469_129554_+, bin_207_contig11_151604_152257_-, bin_207_contig11_151315_151587_-, bin_207_contig6_432928_434247_+, bin_207_contig11_150269_151318_-, bin_207_contig13_97733_98602_+, bin_207_contig13_99114_99728_+, bin_207_contig13_98547_99110_+, bin_207_contig13_99764_102367_+

Subsystem: UMP biosynthesis I